Gut microbiome atlas model msp_1264c: Glycerophospholipid metabolism
Organism: Dielma fastidiosa (metagenomic species pangenome msp_1264c)
3 reactions.
The model file names no subsystems; reactions are grouped by the subsystem or pathway that their identifiers have in BiGG, VMH, KEGG or MetaCyc, so a group may be only a fragment of its pathway.

- NADH + H+ + Glycerone-phosphate -> NAD + Glycerol-3-phosphate in the cytosol. sn-Glycerol-3-phosphate:NAD+ 2-oxidoreductase (EC 1.1.1.8, 1.1.1.94, 1.1.1.261), no gene assigned.
- CTP + Phosphocholine <-> PPi + CDPcholine in the cytosol. CTP:choline-phosphate cytidylyltransferase (EC 2.7.7.15), no gene assigned.
- 2 Phosphatidylglycerol <-> Glycerol + Cardiolipin in the cytosol. cardiolipin synthase (EC 2.7.8.-), no gene assigned.